One subsystem of 16bestgem Ectocarpus sp6 SP, a genome-scale metabolic model of Ectocarpus: 9 reactions and 56 genes.

- 2-phospho-D-glycerate <=> phosphoenolpyruvate + H2O in the cytosol. 2-Phospho-D-glycerate hydro-lyase, encoded by (Ecto_sp6_S_contig237_7324_1 and Ecto_sp6_S_contig157_4334_1) or (Ecto_sp6_S_contig13_2699_1) or (Ecto_sp6_S_contig3_9117_1) or (Ecto_sp6_S_contig63_15166_1).
- phosphoenolpyruvate + hydrogencarbonate => phosphate + oxaloacetate in the cytosol. phosphoenolpyruvate carboxylase, encoded by (Ecto_sp6_S_contig27_8229_1) or (Ecto_sp6_S_contig64_15309_1).
- H+ + phosphoenolpyruvate + ADP => pyruvate + ATP in the cytosol. ATP:pyruvate O2-phosphotransferase, encoded by (Ecto_sp6_S_contig33_9892_1) or (Ecto_sp6_S_contig13_2702_1) or (Ecto_sp6_S_contig22_6929_1) or (Ecto_sp6_S_contig12_2033_1) or (Ecto_sp6_S_contig14_3587_1).
- pyruvate + hydrogencarbonate + ATP => H+ + oxaloacetate + ADP + phosphate in the cytosol. Pyruvate:carbon-dioxide ligase (ADP-forming), encoded by (Ecto_sp6_S_contig5_13131_1 and Ecto_sp6_S_contig299_8751_1) or (Ecto_sp6_S_contig9_18073_1).
- 2-phospho-D-glycerate <=> 3-phospho-D-glycerate in the cytosol. 2-Phospho-D-glycerate 2,3-phosphomutase, encoded by (Ecto_sp6_S_contig51_13561_1 and Ecto_sp6_S_contig113_1576_1) or (Ecto_sp6_S_contig123_2365_1 and Ecto_sp6_S_contig123_2366_1) or (Ecto_sp6_S_contig48_12942_1) or (Ecto_sp6_S_contig41_11931_1) or (Ecto_sp6_S_contig16_4455_1) or (Ecto_sp6_S_contig51_13561_1) or (Ecto_sp6_S_contig28_8463_1) or (Ecto_sp6_S_contig14_3541_1) or (Ecto_sp6_S_contig42_12062_1) or (Ecto_sp6_S_contig40_11815_1) or (Ecto_sp6_S_contig61_14999_1).
- β-D-fructofuranose 1,6-bisphosphate <=> D-glyceraldehyde 3-phosphate + glycerone phosphate in the cytosol. 1,6-Diphosphofructose aldolase, encoded by (Ecto_sp6_S_contig27_8200_1) or (Ecto_sp6_S_contig64_15276_1) or (Ecto_sp6_S_contig115_1728_1) or (Ecto_sp6_S_contig10_429_1) or (Ecto_sp6_S_contig9_18157_1) or (Ecto_sp6_S_contig39_11072_1) or (Ecto_sp6_S_contig41_11887_1) or (Ecto_sp6_S_contig23_7218_1) or (Ecto_sp6_S_contig104_961_1) or (Ecto_sp6_S_contig10_519_1) or (Ecto_sp6_S_contig41_11887_1 and Ecto_sp6_S_contig9_18157_1) or (Ecto_sp6_S_contig43_12245_1).
- D-glyceraldehyde 3-phosphate <=> glycerone phosphate in the cytosol. D-Glyceraldehyde-3-phosphate ketol-isomerase, encoded by (Ecto_sp6_S_contig43_12181_1) or (Ecto_sp6_S_contig71_16279_1) or (Ecto_sp6_S_contig5_13169_1 and Ecto_sp6_S_contig413_12010_1) or (Ecto_sp6_S_contig413_12010_1) or (Ecto_sp6_S_contig85_17681_1).
- α-D-glucose 6-phosphate <=> β-D-fructofuranose 6-phosphate in the cytosol. beta-D-Glucose 6-phosphate ketol-isomerase, encoded by (Ecto_sp6_S_contig276_8315_1 and Ecto_sp6_S_contig8_16970_1) or (Ecto_sp6_S_contig145_3831_1 and Ecto_sp6_S_contig291_8710_1) or (Ecto_sp6_S_contig171_5008_1) or (Ecto_sp6_S_contig8_17175_1) or (Ecto_sp6_S_contig171_5008_1 and Ecto_sp6_S_contig291_8710_1 and Ecto_sp6_S_contig145_3831_1) or (Ecto_sp6_S_contig145_3831_1) or (Ecto_sp6_S_contig291_8710_1) or (Ecto_sp6_S_contig291_8709_1).
- hydrogencarbonate + H+ <=> CO2 + H2O in the cytosol. Carbonic acid hydro-lyase, encoded by (Ecto_sp6_S_contig5_13124_1) or (Ecto_sp6_S_contig11_1319_1) or (Ecto_sp6_S_contig47_12732_1) or (Ecto_sp6_S_contig33_9982_1) or (Ecto_sp6_S_contig25_7697_1) or (Ecto_sp6_S_contig96_18633_1) or (Ecto_sp6_S_contig47_12732_1 and Ecto_sp6_S_contig33_9982_1).

Subsystem: gluconeogenesis II (Methanobacterium thermoautotrophicum)